One subsystem of Model Exported from COBRA Toolbox (emilpaulitz/PCM), a genome-scale metabolic model of an organism or community that the file does not name: 4 reactions and 3 genes.

1. (R)-2,3-Dihydroxy-3-methylpentanoate hydro-lyase, EC 4.2.1.9
   (R)-2,3-Dihydroxy-3-methylpentanoate => H2O, water + (S)-3-Methyl-2-oxopentanoic acid  (chloroplast)
   Genes: ATN13_3G33200

2. L-Isoleucine:2-oxoglutarate aminotransferase (reversible), EC 2.6.1.42
   Glutamate + (S)-3-Methyl-2-oxopentanoic acid => alpha-Ketoglutarate, 2-Oxoglutarate + H+, proton + L-Isoleucine  (chloroplast)
   Genes: ATN13_3G45390

3. L-Isoleucine:2-oxoglutarate aminotransferase, EC 2.6.1.42
   alpha-Ketoglutarate, 2-Oxoglutarate + H+, proton + L-Isoleucine => Glutamate + (S)-3-Methyl-2-oxopentanoic acid  (chloroplast)
   Genes: ATN13_3G45390

4. pyruvate:2-oxobutanoate acetaldehydetransferase (decarboxylating), EC 2.2.1.6
   Pyruvate + 2 H+, proton + 2-Oxobutanoate => (S)-2-Aceto-2-hydroxybutanoate + CO2, carbon dioxide  (chloroplast)
   Genes: ATN13_3G44290

Subsystem: MetaCyc:L-isoleucine biosynthesis I (from threonine)